Nucleotide metabolism - Phaeobacter gallaeciensis DSM 26640
KEGG pathway pgd01232
Organism: Phaeobacter gallaeciensis DSM 26640 (Prokaryotes > Bacteria > Alphaproteobacteria > Phaeobacter)
Genes are placed on KEGG's reference pathway by orthology. The organism may not use every step.
Class: Pathway map

[Guanine ribonucleotide biosynthesis, IMP => GDP,GTP (module M00050, complete in this genome)]
1) IMP => Xanthosine 5'-phosphate. IMP + NAD+ + H2O <=> Xanthosine 5'-phosphate + NADH + H+ (R01130, EC 1.1.1.205). Catalysed by IMP dehydrogenase: Gal_01879.
2) Xanthosine 5'-phosphate => GMP. ATP + Xanthosine 5'-phosphate + Ammonia <=> AMP + Diphosphate + GMP (R01230, EC 6.3.5.2). Catalysed by GMP synthase (glutamine-hydrolysing): Gal_01153. Alternatively: ATP + Xanthosine 5'-phosphate + L-Glutamine + H2O <=> AMP + Diphosphate + GMP + L-Glutamate (R01231, EC 6.3.5.2). Catalysed by GMP synthase (glutamine-hydrolysing): Gal_01153.
3) GMP <=> GDP. ATP + GMP <=> ADP + GDP (R00332, EC 2.7.4.8). Catalysed by guanylate kinase: Gal_01819.
4) GDP <=> GTP. ATP + GDP <=> ADP + GTP (R00330, EC 2.7.4.6). Catalysed by nucleoside-diphosphate kinase: Gal_01455.

[Pyrimidine ribonucleotide biosynthesis, UMP => UDP/UTP,CDP/CTP (module M00052, complete in this genome)]
1) UMP <=> UDP. ATP + UMP <=> ADP + UDP (R00158, EC 2.7.4.22). Catalysed by uridylate kinase: Gal_01982.
2) UDP <=> UTP. ATP + UDP <=> ADP + UTP (R00156, EC 2.7.4.6). Catalysed by nucleoside-diphosphate kinase: Gal_01455.
3) UTP => CTP. ATP + UTP + Ammonia <=> ADP + Orthophosphate + CTP (R00571, EC 6.3.4.2). Catalysed by CTP synthase: Gal_01001. Alternatively: ATP + UTP + L-Glutamine + H2O <=> ADP + Orthophosphate + CTP + L-Glutamate (R00573, EC 6.3.4.2). Catalysed by CTP synthase: Gal_01001.
4) CTP <=> CDP. ATP + CDP <=> ADP + CTP (R00570, EC 2.7.4.6). Catalysed by nucleoside-diphosphate kinase: Gal_01455.

[Adenine ribonucleotide degradation, AMP => Urate (module M00958, complete in this genome)]
1) AMP => IMP. Reaction R00181. No gene is listed for this step.
2) IMP => Inosine. IMP + H2O <=> Inosine + Orthophosphate (R01126, EC 3.1.3.5). Catalysed by 5'/3'-nucleotidase: Gal_02415; 5'-nucleotidase / UDP-sugar diphosphatase: Gal_02189.
3) From the substrate of step 1: AMP => Adenosine. AMP + H2O <=> Adenosine + Orthophosphate (R00183, EC 3.1.3.5). Catalysed by 5'/3'-nucleotidase: Gal_02415; 5'-nucleotidase / UDP-sugar diphosphatase: Gal_02189.
4) Adenosine => Inosine. Adenosine + H2O <=> Inosine + Ammonia (R01560, EC 3.5.4.4). Catalysed by purine-nucleoside/S-methyl-5'-thioadenosine phosphorylase / adenosine deaminase: Gal_00918.
5) Inosine <=> Hypoxanthine. Inosine + Orthophosphate <=> Hypoxanthine + alpha-D-Ribose 1-phosphate (R01863, EC 2.4.2.1). Catalysed by purine-nucleoside phosphorylase: Gal_03119; purine-nucleoside/S-methyl-5'-thioadenosine phosphorylase / adenosine deaminase: Gal_00918.
6) Hypoxanthine => Xanthine. Hypoxanthine + NAD+ + H2O <=> Xanthine + NADH + H+ (R01768, EC 1.17.1.4). Catalysed by xanthine dehydrogenase FAD-binding subunit: Gal_01723; xanthine dehydrogenase small subunit: Gal_00615; xanthine dehydrogenase large subunit: Gal_00614.
7) Xanthine => Urate. Xanthine + NAD+ + H2O <=> Urate + NADH + H+ (R02103, EC 1.17.1.4). Catalysed by xanthine dehydrogenase FAD-binding subunit: Gal_01723; xanthine dehydrogenase small subunit: Gal_00615; xanthine dehydrogenase large subunit: Gal_00614.

[Adenine ribonucleotide biosynthesis, IMP => ADP,ATP (module M00049, complete in this genome)]
1) IMP => N6-(1,2-Dicarboxyethyl)-AMP. GTP + IMP + L-Aspartate <=> GDP + Orthophosphate + N6-(1,2-Dicarboxyethyl)-AMP (R01135, EC 6.3.4.4). Catalysed by adenylosuccinate synthase: Gal_01007.
2) N6-(1,2-Dicarboxyethyl)-AMP => AMP. N6-(1,2-Dicarboxyethyl)-AMP <=> Fumarate + AMP (R01083, EC 4.3.2.2). Catalysed by adenylosuccinate lyase: Gal_01515.
3) AMP <=> ADP. ATP + AMP <=> 2 ADP (R00127, EC 2.7.4.3). Catalysed by adenylate kinase: Gal_00321, Gal_02111.
4) ADP <=> ATP. ATP + NDP <=> ADP + Nucleoside triphosphate (R00331, EC 2.7.4.6). Catalysed by nucleoside-diphosphate kinase: Gal_01455.

[Guanine ribonucleotide degradation, GMP => Urate (module M00959, complete in this genome)]
1) GMP => Guanosine. GMP + H2O <=> Guanosine + Orthophosphate (R01227, EC 3.1.3.5). Catalysed by 5'/3'-nucleotidase: Gal_02415; 5'-nucleotidase / UDP-sugar diphosphatase: Gal_02189.
2) Guanosine <=> Guanine. Guanosine + Orthophosphate <=> Guanine + alpha-D-Ribose 1-phosphate (R02147, EC 2.4.2.1). Catalysed by purine-nucleoside phosphorylase: Gal_03119; purine-nucleoside/S-methyl-5'-thioadenosine phosphorylase / adenosine deaminase: Gal_00918.
3) Guanine => Xanthine. Guanine + H2O <=> Xanthine + Ammonia (R01676, EC 3.5.4.3). Catalysed by guanine deaminase: Gal_01215.
4) Xanthine => Urate. Reaction R02103 (Gal_01723, Gal_00615, Gal_00614), as in step 7 of module M00958.

[Deoxyribonucleotide biosynthesis, ADP/GDP/CDP/UDP => dATP/dGTP/dCTP/dUTP (module M00053, partly present)]
1) ADP => dADP. dADP + Thioredoxin disulfide + H2O <=> Thioredoxin + ADP (R02017, EC 1.17.4.1). Catalysed by ribonucleoside-diphosphate reductase alpha chain: Gal_01667, Gal_02799.
2) dADP <=> dATP. ATP + dADP <=> ADP + dATP (R01137, EC 2.7.4.6). Catalysed by nucleoside-diphosphate kinase: Gal_01455.
3) New starting compound: GDP => dGDP. dGDP + Thioredoxin disulfide + H2O <=> GDP + Thioredoxin (R02019, EC 1.17.4.1). Catalysed by ribonucleoside-diphosphate reductase alpha chain: Gal_01667, Gal_02799.
4) dGDP <=> dGTP. ATP + dGDP <=> ADP + dGTP (R01857, EC 2.7.4.6). Catalysed by nucleoside-diphosphate kinase: Gal_01455.
5) New starting compound: CDP => dCDP. dCDP + Thioredoxin disulfide + H2O <=> Thioredoxin + CDP (R02024, EC 1.17.4.1). Catalysed by ribonucleoside-diphosphate reductase alpha chain: Gal_01667, Gal_02799.
6) dCDP <=> dCTP. ATP + dCDP <=> ADP + dCTP (R02326, EC 2.7.4.6). Catalysed by nucleoside-diphosphate kinase: Gal_01455.
7) New starting compound: UDP <=> dUDP. dUDP + Thioredoxin disulfide + H2O <=> Thioredoxin + UDP (R02018, EC 1.17.4.1). Catalysed by ribonucleoside-diphosphate reductase alpha chain: Gal_01667, Gal_02799.
8) dUDP <=> dUTP. ATP + dUDP <=> ADP + dUTP (R02331, EC 2.7.4.6). Catalysed by nucleoside-diphosphate kinase: Gal_01455.

[Pyrimidine deoxyribonucleotide biosynthesis, UDP => dTTP (module M00938, partly present)]
1) UDP <=> dUDP. Reaction R02018 (Gal_01667, Gal_02799), as in step 7 of module M00053.
2) dUDP <=> dUTP. Reaction R02331 (Gal_01455), as in step 8 of module M00053.
3) dUTP => dUMP. dUTP + H2O <=> dUMP + Diphosphate (R02100, EC 3.6.1.23). Catalysed by dUTP diphosphatase: Gal_00767.
4) dUMP => dTMP. dUMP + 5,10-Methylenetetrahydrofolate <=> Dihydrofolate + dTMP (R02101, EC 2.1.1.45). Catalysed by thymidylate synthase: Gal_01284.
5) dTMP => dTDP. ATP + dTMP <=> ADP + dTDP (R02094, EC 2.7.4.9). Catalysed by dTMP kinase: Gal_02690.
6) dTDP <=> dTTP. ATP + dTDP <=> ADP + dTTP (R02093, EC 2.7.4.6). Catalysed by nucleoside-diphosphate kinase: Gal_01455.

[Further reactions]
* AMP => Adenine. AMP + H2O <=> Adenine + D-Ribose 5-phosphate (R00182, EC 3.2.2.4). Catalysed by AMP nucleosidase: Gal_03492.
* Adenine <=> AMP. AMP + Diphosphate <=> Adenine + 5-Phospho-alpha-D-ribose 1-diphosphate (R00190, EC 2.4.2.7). Catalysed by adenine phosphoribosyltransferase: Gal_02868.
* Adenine => Hypoxanthine. Adenine + H2O <=> Hypoxanthine + Ammonia (R01244, EC 3.5.4.2). Catalysed by adenine deaminase: Gal_03491.
* Hypoxanthine => IMP. IMP + Diphosphate <=> Hypoxanthine + 5-Phospho-alpha-D-ribose 1-diphosphate (R01132, EC 2.4.2.8). Catalysed by hypoxanthine phosphoribosyltransferase: Gal_01931.
* dGTP => Deoxyguanosine. dGTP + H2O <=> Deoxyguanosine + Triphosphate (R01856, EC 3.1.5.1). Catalysed by dGTPase: Gal_02377.
* dGMP => Deoxyguanosine. dGMP + H2O <=> Deoxyguanosine + Orthophosphate (R01968, EC 3.1.3.5, 3.1.3.89). Catalysed by 5'/3'-nucleotidase: Gal_02415; 5'-nucleotidase: Gal_03608; 5'-nucleotidase / UDP-sugar diphosphatase: Gal_02189.
* Deoxyguanosine <=> Guanine. Deoxyguanosine + Orthophosphate <=> Guanine + 2-Deoxy-D-ribose 1-phosphate (R01969, EC 2.4.2.1). Catalysed by purine-nucleoside phosphorylase: Gal_03119.
* Guanine => GMP. GMP + Diphosphate <=> Guanine + 5-Phospho-alpha-D-ribose 1-diphosphate (R01229, EC 2.4.2.22, 2.4.2.8). Catalysed by hypoxanthine phosphoribosyltransferase: Gal_01931; xanthine phosphoribosyltransferase: Gal_01660.
* dGMP <=> dGDP. ATP + dGMP <=> ADP + dGDP (R02090, EC 2.7.4.8). Catalysed by guanylate kinase: Gal_01819.
* Cytosine => Uracil. Cytosine + H2O <=> Uracil + Ammonia (R00974, EC 3.5.4.1). Catalysed by cytosine/creatinine deaminase: Gal_00734.
* Uracil => UMP. UMP + Diphosphate <=> Uracil + 5-Phospho-alpha-D-ribose 1-diphosphate (R00966, EC 2.4.2.9). Catalysed by uracil phosphoribosyltransferase: Gal_02209.
* UMP => Uridine. UMP + H2O <=> Uridine + Orthophosphate (R00963, EC 3.1.3.5). Catalysed by 5'/3'-nucleotidase: Gal_02415; 5'-nucleotidase / UDP-sugar diphosphatase: Gal_02189.
* CMP => Cytidine. CMP + H2O <=> Cytidine + Orthophosphate (R00511, EC 3.1.3.5). Catalysed by 5'/3'-nucleotidase: Gal_02415; 5'-nucleotidase / UDP-sugar diphosphatase: Gal_02189.
* CMP <=> CDP. ATP + CMP <=> ADP + CDP (R00512, EC 2.7.4.25). Catalysed by CMP/dCMP kinase: Gal_03018.
* Cytidine => Uridine. Cytidine + H2O <=> Uridine + Ammonia (R01878, EC 3.5.4.5). Catalysed by cytidine deaminase: Gal_02212.
* dUMP => dUDP. ATP + dUMP <=> ADP + dUDP (R02098, EC 2.7.4.9). Catalysed by dTMP kinase: Gal_02690.
* dUMP => Deoxyuridine. dUMP + H2O <=> Deoxyuridine + Orthophosphate (R02102, EC 3.1.3.5, 3.1.3.89). Catalysed by 5'/3'-nucleotidase: Gal_02415; 5'-nucleotidase: Gal_03608; 5'-nucleotidase / UDP-sugar diphosphatase: Gal_02189.
* Deoxyuridine => dUMP. ATP + Deoxyuridine <=> ADP + dUMP (R02099, EC 2.7.1.21). Catalysed by thymidine kinase: Gal_00926.
* dCMP => Deoxycytidine. dCMP + H2O <=> Deoxycytidine + Orthophosphate (R01664, EC 3.1.3.5, 3.1.3.89). Catalysed by 5'/3'-nucleotidase: Gal_02415; 5'-nucleotidase: Gal_03608; 5'-nucleotidase / UDP-sugar diphosphatase: Gal_02189.
* dCMP <=> dCDP. ATP + dCMP <=> ADP + dCDP (R01665, EC 2.7.4.25). Catalysed by CMP/dCMP kinase: Gal_03018.
* Deoxycytidine => Deoxyuridine. Deoxycytidine + H2O <=> Deoxyuridine + Ammonia (R02485, EC 3.5.4.5). Catalysed by cytidine deaminase: Gal_02212.
* dCTP => dUTP. dCTP + H2O <=> dUTP + Ammonia (R02325, EC 3.5.4.13). Catalysed by dCTP deaminase: Gal_02369.
* dTMP => Thymidine. dTMP + H2O <=> Thymidine + Orthophosphate (R01569, EC 3.1.3.5, 3.1.3.89). Catalysed by 5'/3'-nucleotidase: Gal_02415; 5'-nucleotidase: Gal_03608; 5'-nucleotidase / UDP-sugar diphosphatase: Gal_02189.
* Thymidine => dTMP. ATP + Thymidine <=> ADP + dTMP (R01567, EC 2.7.1.21). Catalysed by thymidine kinase: Gal_00926.
* Thymidine <=> Thymine. Thymidine + Orthophosphate <=> Thymine + 2-Deoxy-D-ribose 1-phosphate (R01570, EC 2.4.2.4). Catalysed by thymidine phosphorylase: Gal_02211.
* dTTP => dTMP. dTTP + H2O <=> dTMP + Diphosphate (R11323, EC 3.6.1.9, 3.6.1.-). Catalysed by nucleoside triphosphate diphosphatase: Gal_01435; nucleoside triphosphate pyrophosphatase: Gal_00134, Gal_03582.
* Adenosine <=> Adenine. Adenosine + Orthophosphate <=> Adenine + alpha-D-Ribose 1-phosphate (R01561, EC 2.4.2.1). Catalysed by purine-nucleoside phosphorylase: Gal_03119; purine-nucleoside/S-methyl-5'-thioadenosine phosphorylase / adenosine deaminase: Gal_00918.
* Xanthine => Xanthosine 5'-phosphate. Xanthosine 5'-phosphate + Diphosphate <=> Xanthine + 5-Phospho-alpha-D-ribose 1-diphosphate (R02142, EC 2.4.2.22, 2.4.2.8). Catalysed by hypoxanthine phosphoribosyltransferase: Gal_01931; xanthine phosphoribosyltransferase: Gal_01660.
* Xanthosine 5'-phosphate => Xanthosine. Xanthosine 5'-phosphate + H2O <=> Xanthosine + Orthophosphate (R02719, EC 3.1.3.5). Catalysed by 5'/3'-nucleotidase: Gal_02415; 5'-nucleotidase / UDP-sugar diphosphatase: Gal_02189.
* Xanthosine <=> Xanthine. Xanthosine + Orthophosphate <=> Xanthine + alpha-D-Ribose 1-phosphate (R02297, EC 2.4.2.1). Catalysed by purine-nucleoside phosphorylase: Gal_03119.
* ATP => AMP. ATP + H2O <=> AMP + Diphosphate (R00087, EC 3.6.1.9). Catalysed by nucleoside triphosphate diphosphatase: Gal_01435.
* GTP => GMP. GTP + H2O <=> GMP + Diphosphate (R00426, EC 3.6.1.9). Catalysed by nucleoside triphosphate diphosphatase: Gal_01435.
* UTP => UMP. UTP + H2O <=> UMP + Diphosphate (R00662, EC 3.6.1.9, 3.6.1.-). Catalysed by nucleoside triphosphate diphosphatase: Gal_01435; nucleoside triphosphate pyrophosphatase: Gal_00134, Gal_03582.
* CTP => CMP. CTP + H2O <=> CMP + Diphosphate (R00515, EC 3.6.1.9, 3.6.1.-). Catalysed by nucleoside triphosphate diphosphatase: Gal_01435; nucleoside triphosphate pyrophosphatase: Gal_00134, Gal_03582.
* XTP => Xanthosine 5'-phosphate. XTP + H2O <=> Xanthosine 5'-phosphate + Diphosphate (R02720, EC 3.6.1.66). Catalysed by XTP/dITP diphosphohydrolase: Gal_03572.
* dIDP <=> dITP. ATP + dIDP <=> ADP + dITP (R03530, EC 2.7.4.6). Catalysed by nucleoside-diphosphate kinase: Gal_01455.
* dITP => 2'-Deoxyinosine 5'-phosphate. dITP + H2O <=> 2'-Deoxyinosine 5'-phosphate + Diphosphate (R03531, EC 3.6.1.66). Catalysed by XTP/dITP diphosphohydrolase: Gal_03572.
* 2'-Deoxyinosine 5'-phosphate => Deoxyinosine. 2'-Deoxyinosine 5'-phosphate + H2O <=> Deoxyinosine + Orthophosphate (R12958, EC 3.1.3.5, 3.1.3.89). Catalysed by 5'/3'-nucleotidase: Gal_02415; 5'-nucleotidase: Gal_03608; 5'-nucleotidase / UDP-sugar diphosphatase: Gal_02189.
* Deoxyinosine <=> Hypoxanthine. Deoxyinosine + Orthophosphate <=> Hypoxanthine + 2-Deoxy-D-ribose 1-phosphate (R02748, EC 2.4.2.1). Catalysed by purine-nucleoside phosphorylase: Gal_03119.
* IDP <=> ITP. ATP + IDP <=> ADP + ITP (R00722, EC 2.7.4.6). Catalysed by nucleoside-diphosphate kinase: Gal_01455.
* dAMP <=> dADP. ATP + dAMP <=> ADP + dADP (R01547, EC 2.7.4.3). Catalysed by adenylate kinase: Gal_00321, Gal_02111.
* dAMP => Deoxyadenosine. dAMP + H2O <=> Deoxyadenosine + Orthophosphate (R02088, EC 3.1.3.5, 3.1.3.89). Catalysed by 5'/3'-nucleotidase: Gal_02415; 5'-nucleotidase: Gal_03608; 5'-nucleotidase / UDP-sugar diphosphatase: Gal_02189.
* Deoxyadenosine <=> Adenine. Deoxyadenosine + Orthophosphate <=> Adenine + 2-Deoxy-D-ribose 1-phosphate (R02557, EC 2.4.2.1). Catalysed by purine-nucleoside phosphorylase: Gal_03119.

[Modules complete in this genome]
* Adenine ribonucleotide biosynthesis, IMP => ADP,ATP (M00049)
* Guanine ribonucleotide biosynthesis, IMP => GDP,GTP (M00050)
* Pyrimidine ribonucleotide biosynthesis, UMP => UDP/UTP,CDP/CTP (M00052)
* Guanine ribonucleotide degradation, GMP => Urate (M00959)
* Adenine ribonucleotide degradation, AMP => Urate (M00958)
